Pathway: Carbon metabolism - Arcanobacterium haemolyticum
KEGG pathway ahe01200
Organism: Arcanobacterium haemolyticum (Prokaryotes > Bacteria > Actinomycetota > Arcanobacterium)
The steps and any description are KEGG's general ones. This genome's genes are matched to them by orthology.
Class: Pathway map

[Glycolysis (Embden-Meyerhof pathway), glucose => pyruvate (module M00001, complete in this genome)]
(1) alpha-D-Glucose => alpha-D-Glucose 6-phosphate. ATP + alpha-D-Glucose <=> ADP + alpha-D-Glucose 6-phosphate (R01786, EC 2.7.1.2). Catalysed by glucokinase: Arch_0056, Arch_0330. Alternatively: Polyphosphate + alpha-D-Glucose <=> Polyphosphate + alpha-D-Glucose 6-phosphate (R02189, EC 2.7.1.63). Catalysed by polyphosphate glucokinase: Arch_0726, Arch_1345.
(2) alpha-D-Glucose 6-phosphate <=> D-Fructose 6-phosphate (R13199, EC 5.3.1.9). Catalysed by glucose-6-phosphate isomerase: Arch_1289.
(3) D-Fructose 6-phosphate => D-Fructose 1,6-bisphosphate. ATP + D-Fructose 6-phosphate <=> ADP + D-Fructose 1,6-bisphosphate (R00756, EC 2.7.1.11). Catalysed by 6-phosphofructokinase 1: Arch_1291.
(4) D-Fructose 1,6-bisphosphate <=> Glycerone phosphate + D-Glyceraldehyde 3-phosphate (R01068, EC 4.1.2.13). Catalysed by fructose-bisphosphate aldolase, class II: Arch_0192.
(5) Glycerone phosphate <=> D-Glyceraldehyde 3-phosphate. D-Glyceraldehyde 3-phosphate <=> Glycerone phosphate (R01015, EC 5.3.1.1). Catalysed by triosephosphate isomerase (TIM): Arch_0882.
(6) D-Glyceraldehyde 3-phosphate <=> 3-Phospho-D-glyceroyl phosphate. D-Glyceraldehyde 3-phosphate + Orthophosphate + NAD+ <=> 3-Phospho-D-glyceroyl phosphate + NADH + H+ (R01061, EC 1.2.1.12). Catalysed by glyceraldehyde 3-phosphate dehydrogenase (phosphorylating): Arch_0884.
(7) 3-Phospho-D-glyceroyl phosphate <=> 3-Phospho-D-glycerate. ATP + 3-Phospho-D-glycerate <=> ADP + 3-Phospho-D-glyceroyl phosphate (R01512, EC 2.7.2.3). Catalysed by phosphoglycerate kinase: Arch_0883.
(8) 3-Phospho-D-glycerate <=> 2-Phospho-D-glycerate. 2-Phospho-D-glycerate <=> 3-Phospho-D-glycerate (R01518, EC 5.4.2.11). Catalysed by 2,3-bisphosphoglycerate-dependent phosphoglycerate mutase: Arch_1667.
(9) 2-Phospho-D-glycerate <=> Phosphoenolpyruvate. 2-Phospho-D-glycerate <=> Phosphoenolpyruvate + H2O (R00658, EC 4.2.1.11). Catalysed by enolase 1/2/3: Arch_1516.
(10) Phosphoenolpyruvate => Pyruvate. ATP + Pyruvate <=> ADP + Phosphoenolpyruvate (R00200, EC 2.7.1.40). Catalysed by pyruvate kinase: Arch_0899.

[Citrate cycle (TCA cycle, Krebs cycle) (module M00009, complete in this genome)]
(1) Acetyl-CoA + Oxaloacetate <=> Citrate. Citrate + CoA <=> Acetyl-CoA + H2O + Oxaloacetate (R00351, EC 2.3.3.1). Catalysed by citrate synthase: Arch_1433.
(2) Citrate => Isocitrate. Citrate <=> cis-Aconitate + H2O (R01325, EC 4.2.1.3). Catalysed by aconitate hydratase A / 2-methylisocitrate dehydratase: Arch_0796. Then: Isocitrate <=> cis-Aconitate + H2O (R01900, EC 4.2.1.3). Catalysed by aconitate hydratase A / 2-methylisocitrate dehydratase: Arch_0796. Alternatively: Citrate <=> Isocitrate (R01324, EC 4.2.1.3). Catalysed by aconitate hydratase A / 2-methylisocitrate dehydratase: Arch_0796.
(3) Isocitrate => 2-Oxoglutarate. Isocitrate + NADP+ <=> Oxalosuccinate + NADPH + H+ (R01899, EC 1.1.1.42). Catalysed by isocitrate dehydrogenase: Arch_1451. Then: Oxalosuccinate <=> 2-Oxoglutarate + CO2 (R00268, EC 1.1.1.42). Catalysed by isocitrate dehydrogenase: Arch_1451. Alternatively: Isocitrate + NADP+ <=> 2-Oxoglutarate + CO2 + NADPH + H+ (R00267, EC 1.1.1.42). Catalysed by isocitrate dehydrogenase: Arch_1451.
(4) 2-Oxoglutarate + Enzyme N6-(lipoyl)lysine => [Dihydrolipoyllysine-residue succinyltransferase] S-succinyldihydrolipoyllysine. 2-Oxoglutarate + Thiamin diphosphate <=> 3-Carboxy-1-hydroxypropyl-ThPP + CO2 (R00621, EC 1.2.4.2). Catalysed by multifunctional 2-oxoglutarate metabolism enzyme: Arch_0346. Then: 3-Carboxy-1-hydroxypropyl-ThPP + Enzyme N6-(lipoyl)lysine <=> [Dihydrolipoyllysine-residue succinyltransferase] S-succinyldihydrolipoyllysine + Thiamin diphosphate (R03316, EC 1.2.4.2). Catalysed by multifunctional 2-oxoglutarate metabolism enzyme: Arch_0346. Alternatively: 2-Oxoglutarate + Enzyme N6-(lipoyl)lysine <=> [Dihydrolipoyllysine-residue succinyltransferase] S-succinyldihydrolipoyllysine + CO2 (R01700, EC 1.2.4.2). Catalysed by multifunctional 2-oxoglutarate metabolism enzyme: Arch_0346.
(5) [Dihydrolipoyllysine-residue succinyltransferase] S-succinyldihydrolipoyllysine => Succinyl-CoA + Enzyme N6-(dihydrolipoyl)lysine. Succinyl-CoA + Enzyme N6-(dihydrolipoyl)lysine <=> CoA + [Dihydrolipoyllysine-residue succinyltransferase] S-succinyldihydrolipoyllysine (R02570, EC 2.3.1.61). Catalysed by multifunctional 2-oxoglutarate metabolism enzyme: Arch_0346.
(6) Enzyme N6-(dihydrolipoyl)lysine => Enzyme N6-(lipoyl)lysine. Enzyme N6-(dihydrolipoyl)lysine + NAD+ <=> Enzyme N6-(lipoyl)lysine + NADH + H+ (R07618, EC 1.8.1.4). Catalysed by dihydrolipoyl dehydrogenase: Arch_0736.
(7) Succinyl-CoA <=> Succinate. ATP + Succinate + CoA <=> ADP + Orthophosphate + Succinyl-CoA (R00405, EC 6.2.1.5). Catalysed by succinyl-CoA synthetase alpha subunit: Arch_1295; succinyl-CoA synthetase beta subunit: Arch_1296.
(8) Succinate <=> Fumarate. Quinone + Succinate <=> Hydroquinone + Fumarate (R02164, EC 1.3.5.1). Catalysed by succinate dehydrogenase flavoprotein subunit: Arch_1331; succinate dehydrogenase iron-sulfur subunit: Arch_1330; succinate dehydrogenase cytochrome b subunit: Arch_1332.
(9) Fumarate <=> (S)-Malate. (S)-Malate <=> Fumarate + H2O (R01082, EC 4.2.1.2). Catalysed by fumarate hydratase, class II: Arch_1319.
(10) (S)-Malate <=> Oxaloacetate. (S)-Malate + NAD+ <=> Oxaloacetate + NADH + H+ (R00342, EC 1.1.1.37). Catalysed by malate dehydrogenase: Arch_1287.

[Pentose phosphate pathway, non-oxidative phase, fructose-6P => ribose-5P (module M00007, complete in this genome)]
(1) D-Fructose 6-phosphate + D-Glyceraldehyde 3-phosphate <=> D-Erythrose 4-phosphate + D-Xylulose 5-phosphate (R01067, EC 2.2.1.1). Catalysed by transketolase: Arch_0880.
(2) D-Erythrose 4-phosphate + D-Fructose 6-phosphate <=> Sedoheptulose 7-phosphate + D-Glyceraldehyde 3-phosphate. Sedoheptulose 7-phosphate + D-Glyceraldehyde 3-phosphate <=> D-Erythrose 4-phosphate + D-Fructose 6-phosphate (R08575, EC 2.2.1.2). Catalysed by transaldolase: Arch_0043.
(3) Sedoheptulose 7-phosphate + D-Glyceraldehyde 3-phosphate <=> D-Ribose 5-phosphate + D-Xylulose 5-phosphate (R01641, EC 2.2.1.1). Catalysed by transketolase: Arch_0880.
(4) D-Xylulose 5-phosphate <=> D-Ribulose 5-phosphate. D-Ribulose 5-phosphate <=> D-Xylulose 5-phosphate (R01529, EC 5.1.3.1). Catalysed by ribulose-phosphate 3-epimerase: Arch_0860.
(5) D-Ribulose 5-phosphate <=> D-Ribose 5-phosphate. D-Ribose 5-phosphate <=> D-Ribulose 5-phosphate (R01056, EC 5.3.1.6). Catalysed by ribose 5-phosphate isomerase B: Arch_0475, Arch_1476.

[Cysteine biosynthesis, serine => cysteine (module M00021, complete in this genome)]
(1) L-Serine => O-Acetyl-L-serine. L-Serine + Acetyl-CoA <=> O-Acetyl-L-serine + CoA (R00586, EC 2.3.1.30). Catalysed by serine O-acetyltransferase: Arch_0476.
(2) O-Acetyl-L-serine + Hydrogen sulfide => L-Cysteine. O-Acetyl-L-serine + Hydrogen sulfide <=> L-Cysteine + Acetate (R00897, EC 2.5.1.47). Catalysed by cysteine synthase: Arch_0477.

[Phosphate acetyltransferase-acetate kinase pathway, acetyl-CoA => acetate (module M00579, complete in this genome)]
(1) Acetyl-CoA <=> Acetyl phosphate. Acetyl-CoA + Orthophosphate <=> CoA + Acetyl phosphate (R00230, EC 2.3.1.8). Catalysed by phosphate acetyltransferase: Arch_1315.
(2) Acetyl phosphate <=> Acetate. ATP + Acetate <=> ADP + Acetyl phosphate (R00315, EC 2.7.2.1). Catalysed by acetate kinase: Arch_1316.

[Semi-phosphorylative Entner-Doudoroff pathway, gluconate => glycerate-3P (module M00308, partly present)]
(1) D-Gluconic acid => 2-Dehydro-3-deoxy-D-gluconate. Reaction R01538. No gene is listed for this step.
(2) 2-Dehydro-3-deoxy-D-gluconate => 2-Dehydro-3-deoxy-6-phospho-D-gluconate. ATP + 2-Dehydro-3-deoxy-D-gluconate <=> ADP + 2-Dehydro-3-deoxy-6-phospho-D-gluconate (R01541, EC 2.7.1.45). Catalysed by 2-dehydro-3-deoxygluconokinase: Arch_0437.
(3) 2-Dehydro-3-deoxy-6-phospho-D-gluconate <=> D-Glyceraldehyde 3-phosphate + Pyruvate (R05605, EC 4.1.2.14). Catalysed by 2-dehydro-3-deoxyphosphogluconate aldolase / (4S)-4-hydroxy-2-oxoglutarate aldolase: Arch_0438.
(4) D-Glyceraldehyde 3-phosphate <=> 3-Phospho-D-glyceroyl phosphate. Reaction R01061 (Arch_0884), as in step 6 of module M00001.
(5) 3-Phospho-D-glyceroyl phosphate <=> 3-Phospho-D-glycerate. Reaction R01512 (Arch_0883), as in step 7 of module M00001.

[Further reactions]
  Succinate semialdehyde <=> 4-Hydroxybutanoic acid. 4-Hydroxybutanoic acid + NADP+ <=> Succinate semialdehyde + H+ + NADPH (R09281, EC 1.1.1.-). Catalysed by succinate semialdehyde reductase (NADPH): Arch_0038.
  D-Erythrose 4-phosphate + Glycerone phosphate => Sedoheptulose 1,7-bisphosphate. Sedoheptulose 1,7-bisphosphate <=> Glycerone phosphate + D-Erythrose 4-phosphate (R01829, EC 4.1.2.13). Catalysed by fructose-bisphosphate aldolase, class II: Arch_0192.
  Pyruvate => Phosphoenolpyruvate. ATP + Pyruvate + Orthophosphate <=> AMP + Phosphoenolpyruvate + Diphosphate (R00206, EC 2.7.9.1). Catalysed by pyruvate, orthophosphate dikinase: Arch_0240.
  Glycine => L-Serine. 5,10-Methylenetetrahydrofolate + Glycine + H2O <=> Tetrahydrofolate + L-Serine (R00945, EC 2.1.2.1). Catalysed by glycine hydroxymethyltransferase: Arch_1276.
  Glycine => Ammonia. Glycine + Tetrahydrofolate + NAD+ <=> 5,10-Methylenetetrahydrofolate + Ammonia + CO2 + NADH + H+ (R01221, EC 1.4.1.27). Catalysed by dihydrolipoyl dehydrogenase: Arch_0736.
  (S)-Malate <=> Pyruvate. (S)-Malate + NAD+ <=> Pyruvate + CO2 + NADH + H+ (R00214, EC 1.1.1.38). Catalysed by malate dehydrogenase (oxaloacetate-decarboxylating): Arch_0422.
  10-Formyltetrahydrofolate => 5,10-Methenyltetrahydrofolate. 5,10-Methenyltetrahydrofolate + H2O <=> 10-Formyltetrahydrofolate + H+ (R01655, EC 3.5.4.9). Catalysed by methylenetetrahydrofolate dehydrogenase (NADP+) / methenyltetrahydrofolate cyclohydrolase: Arch_1275.
  5,10-Methenyltetrahydrofolate => 5,10-Methylenetetrahydrofolate. 5,10-Methylenetetrahydrofolate + NADP+ <=> 5,10-Methenyltetrahydrofolate + NADPH (R01220, EC 1.5.1.5). Catalysed by methylenetetrahydrofolate dehydrogenase (NADP+) / methenyltetrahydrofolate cyclohydrolase: Arch_1275.
  3-Oxopropanoate => Acetyl-CoA. 3-Oxopropanoate + CoA + NAD+ <=> Acetyl-CoA + CO2 + NADH + H+ (R00705, EC 1.2.1.18, 1.2.1.27). Catalysed by malonate-semialdehyde dehydrogenase (acetylating) / methylmalonate-semialdehyde dehydrogenase: Arch_0049.
  3-Oxopropanoate => Acetyl-CoA. 3-Oxopropanoate + CoA + NADP+ <=> Acetyl-CoA + CO2 + NADPH + H+ (R00706, EC 1.2.1.18). Catalysed by malonate-semialdehyde dehydrogenase (acetylating) / methylmalonate-semialdehyde dehydrogenase: Arch_0049.
  Dihydrolipoylprotein => Lipoylprotein. Dihydrolipoylprotein + NAD+ <=> Lipoylprotein + NADH + H+ (R03815, EC 1.8.1.4). Catalysed by dihydrolipoyl dehydrogenase: Arch_0736.
  D-Ribose 5-phosphate <=> 5-Phospho-alpha-D-ribose 1-diphosphate. ATP + D-Ribose 5-phosphate <=> AMP + 5-Phospho-alpha-D-ribose 1-diphosphate (R01049, EC 2.7.6.1). Catalysed by ribose-phosphate pyrophosphokinase: Arch_1520.
  (Z)-But-2-ene-1,2,3-tricarboxylate <=> (2S,3R)-3-Hydroxybutane-1,2,3-tricarboxylate. (2S,3R)-3-Hydroxybutane-1,2,3-tricarboxylate <=> (Z)-But-2-ene-1,2,3-tricarboxylate + H2O (R04425, EC 4.2.1.99). Catalysed by aconitate hydratase A / 2-methylisocitrate dehydratase: Arch_0796.
  Pyruvate => Acetyl-CoA. Pyruvate + CoA + NAD+ <=> Acetyl-CoA + CO2 + NADH + H+ (R00209, EC 1.2.1.104). Catalysed by pyruvate dehydrogenase E1 component: Arch_0718; dihydrolipoyl dehydrogenase: Arch_0736; pyruvate dehydrogenase E2 component (dihydrolipoyllysine-residue acetyltransferase): Arch_0735.
  2-Oxoglutarate => Succinyl-CoA. 2-Oxoglutarate + CoA + NAD+ <=> Succinyl-CoA + CO2 + NADH + H+ (R08549, EC 1.2.1.105). Catalysed by dihydrolipoyl dehydrogenase: Arch_0736; multifunctional 2-oxoglutarate metabolism enzyme: Arch_0346.
  alpha-D-Glucose 6-phosphate <=> beta-D-Fructose 6-phosphate (R02740, EC 5.3.1.9). Catalysed by glucose-6-phosphate isomerase: Arch_1289.
  L-Serine => Ammonia + Pyruvate. L-Serine <=> Pyruvate + Ammonia (R00220, EC 4.3.1.17). Catalysed by L-serine dehydratase: Arch_0812.

[Modules complete in this genome]
  Cysteine biosynthesis, serine => cysteine (M00021)
  Citrate cycle, first carbon oxidation, oxaloacetate => 2-oxoglutarate (M00010)
  Citrate cycle, second carbon oxidation, 2-oxoglutarate => oxaloacetate (M00011)
  Glycolysis, core module involving three-carbon compounds (M00002)
  PRPP biosynthesis, ribose-5P => PRPP (M00005)
  Glycolysis (Embden-Meyerhof pathway), glucose => pyruvate (M00001)
  Pentose phosphate pathway, non-oxidative phase, fructose-6P => ribose-5P (M00007)
  Citrate cycle (TCA cycle, Krebs cycle) (M00009)
  Phosphate acetyltransferase-acetate kinase pathway, acetyl-CoA => acetate (M00579)
  Pyruvate oxidation, pyruvate => acetyl-CoA (M00307)
